Sulfur metabolism in Acidaminococcus intestini (metagenomic species pangenome msp_0221)
Subsystem of Gut microbiome atlas model msp_0221, a genome-scale metabolic model of Acidaminococcus intestini (metagenomic species pangenome msp_0221). It holds 4 reactions.
The model file names no subsystems; reactions are grouped by the subsystem or pathway that their identifiers have in BiGG, VMH, KEGG or MetaCyc, so a group may be only a fragment of its pathway.

reaction | equation | compartment | EC | gene rule | PMID
rxn00360: 3'-Phospho-5'-adenylyl sulfate 3'(2')-phosphohydrolase | H2O + 3-phosphoadenylylsulfate -> Phosphate + H+ + APS | cytosol | 3.1.3.7 | - | -
rxn00565: Sulfur:oxygen oxidoreductase | H2O + O2 + S -> H+ + Sulfite | cytosol | 1.13.11.18 | - | -
rxn00383: Sulfite:oxygen oxidoreductase | H2O + O2 + Sulfite -> H2O2 + Sulfate + H+ | cytosol | 1.8.3.1 | - | -
rxn00623: hydrogen-sulfide:NADP+ oxidoreductase | 3 NADPH + 4 H+ + Sulfite -> 3 H2O + 3 NADP + H2S | cytosol | 1.8.1.2, 1.8.2.2 | - | -